One subsystem of modelKMX_Glucoseoxidase (edkerk/pcSecYeastSpecies), a genome-scale metabolic model of an organism or community that the file does not name: 21477 reactions and 269 genes (part 97 of 103).
The model file names no subsystems; reactions are grouped by the subsystem or pathway that their identifiers have in BiGG, VMH, KEGG or MetaCyc, so a group may be only a fragment of its pathway.

reaction | equation | compartment | EC | gene rule | PMID
antiport: H+ vs L-leucine [e]<=>[c] | H+ [cytoplasm] + L-leucine [extracellular] => L-leucine [cytoplasm] + H+ [extracellular] | several | - | KLMA_10071 | -
antiport: H+ vs L-leucine [e]<=>[c] | H+ [cytoplasm] + L-leucine [extracellular] => L-leucine [cytoplasm] + H+ [extracellular] | several | - | KLMA_80054 | -
antiport: H+ vs L-leucine [e]<=>[c] | H+ [cytoplasm] + L-leucine [extracellular] => L-leucine [cytoplasm] + H+ [extracellular] | several | - | KLMA_20366 | -
antiport: H+ vs L-leucine [e]<=>[c] | H+ [cytoplasm] + L-leucine [extracellular] => L-leucine [cytoplasm] + H+ [extracellular] | several | - | KLMA_30073 | -
antiport: H+ vs L-leucine [e]<=>[c] | H+ [cytoplasm] + L-leucine [extracellular] => L-leucine [cytoplasm] + H+ [extracellular] | several | - | KLMA_80416 | -
antiport: H+ vs L-leucine [e]<=>[c] | H+ [cytoplasm] + L-leucine [extracellular] => L-leucine [cytoplasm] + H+ [extracellular] | several | - | KLMA_50232 | -
diffusion: L-leucine [e]<=>[c] | L-leucine [extracellular] => L-leucine [cytoplasm] | several | - | KLMA_10053 | -
symport: H+, lactose [e]<=>[c] | H+ [extracellular] + lactose [extracellular] => H+ [cytoplasm] + lactose [cytoplasm] | several | - | KLMA_50362 | -
symport: H+, lactose [e]<=>[c] | H+ [cytoplasm] + lactose [cytoplasm] => H+ [extracellular] + lactose [extracellular] | several | - | KLMA_50362 | -
symport: H+, lactose [e]<=>[c] | H+ [extracellular] + lactose [extracellular] => H+ [cytoplasm] + lactose [cytoplasm] | several | - | KLMA_20580 | -
symport: H+, lactose [e]<=>[c] | H+ [cytoplasm] + lactose [cytoplasm] => H+ [extracellular] + lactose [extracellular] | several | - | KLMA_20580 | -
symport: H+, lactose [e]<=>[c] | H+ [extracellular] + lactose [extracellular] => H+ [cytoplasm] + lactose [cytoplasm] | several | - | KLMA_20830 | -
symport: H+, lactose [e]<=>[c] | H+ [cytoplasm] + lactose [cytoplasm] => H+ [extracellular] + lactose [extracellular] | several | - | KLMA_20830 | -
symport: H+, lactose [e]<=>[c] | H+ [extracellular] + lactose [extracellular] => H+ [cytoplasm] + lactose [cytoplasm] | several | - | KLMA_30010 | -
symport: H+, lactose [e]<=>[c] | H+ [cytoplasm] + lactose [cytoplasm] => H+ [extracellular] + lactose [extracellular] | several | - | KLMA_30010 | -
symport: H+, lactose [e]<=>[c] | H+ [extracellular] + lactose [extracellular] => H+ [cytoplasm] + lactose [cytoplasm] | several | - | KLMA_30728 | -
symport: H+, lactose [e]<=>[c] | H+ [cytoplasm] + lactose [cytoplasm] => H+ [extracellular] + lactose [extracellular] | several | - | KLMA_30728 | -
symport: H+, lactose [e]<=>[c] | H+ [extracellular] + lactose [extracellular] => H+ [cytoplasm] + lactose [cytoplasm] | several | - | KLMA_80005 | -
symport: H+, lactose [e]<=>[c] | H+ [cytoplasm] + lactose [cytoplasm] => H+ [extracellular] + lactose [extracellular] | several | - | KLMA_80005 | -
symport: H+, lactose [e]<=>[c] | H+ [extracellular] + lactose [extracellular] => H+ [cytoplasm] + lactose [cytoplasm] | several | - | KLMA_20638 | -
symport: H+, lactose [e]<=>[c] | H+ [cytoplasm] + lactose [cytoplasm] => H+ [extracellular] + lactose [extracellular] | several | - | KLMA_20638 | -
symport: H+, lactose [e]<=>[c] | H+ [extracellular] + lactose [extracellular] => H+ [cytoplasm] + lactose [cytoplasm] | several | - | KLMA_50363 | -
symport: H+, lactose [e]<=>[c] | H+ [cytoplasm] + lactose [cytoplasm] => H+ [extracellular] + lactose [extracellular] | several | - | KLMA_50363 | -
symport: H+, lactose [e]<=>[c] | H+ [extracellular] + lactose [extracellular] => H+ [cytoplasm] + lactose [cytoplasm] | several | - | KLMA_50364 | -
symport: H+, lactose [e]<=>[c] | H+ [cytoplasm] + lactose [cytoplasm] => H+ [extracellular] + lactose [extracellular] | several | - | KLMA_50364 | -
symport: H+, lactose [e]<=>[c] | H+ [extracellular] + lactose [extracellular] => H+ [cytoplasm] + lactose [cytoplasm] | several | - | KLMA_60507 | -
symport: H+, lactose [e]<=>[c] | H+ [cytoplasm] + lactose [cytoplasm] => H+ [extracellular] + lactose [extracellular] | several | - | KLMA_60507 | -
symport: H+, lactose [e]<=>[c] | H+ [extracellular] + lactose [extracellular] => H+ [cytoplasm] + lactose [cytoplasm] | several | - | KLMA_10545 | -
symport: H+, lactose [e]<=>[c] | H+ [cytoplasm] + lactose [cytoplasm] => H+ [extracellular] + lactose [extracellular] | several | - | KLMA_10545 | -
symport: H+, lactose [e]<=>[c] | H+ [extracellular] + lactose [extracellular] => H+ [cytoplasm] + lactose [cytoplasm] | several | - | KLMA_30607 | -
symport: H+, lactose [e]<=>[c] | H+ [cytoplasm] + lactose [cytoplasm] => H+ [extracellular] + lactose [extracellular] | several | - | KLMA_30607 | -
symport: H+, lactose [e]<=>[c] | H+ [extracellular] + lactose [extracellular] => H+ [cytoplasm] + lactose [cytoplasm] | several | - | KLMA_60180 | -
symport: H+, lactose [e]<=>[c] | H+ [cytoplasm] + lactose [cytoplasm] => H+ [extracellular] + lactose [extracellular] | several | - | KLMA_60180 | -
symport: H+, lactose [e]<=>[c] | H+ [extracellular] + lactose [extracellular] => H+ [cytoplasm] + lactose [cytoplasm] | several | - | KLMA_70145 | -
symport: H+, lactose [e]<=>[c] | H+ [cytoplasm] + lactose [cytoplasm] => H+ [extracellular] + lactose [extracellular] | several | - | KLMA_70145 | -
symport: H+, lactose [e]<=>[c] | H+ [extracellular] + lactose [extracellular] => H+ [cytoplasm] + lactose [cytoplasm] | several | - | KLMA_80101 | -
symport: H+, lactose [e]<=>[c] | H+ [cytoplasm] + lactose [cytoplasm] => H+ [extracellular] + lactose [extracellular] | several | - | KLMA_80101 | -
symport: H+, lactose [e]<=>[c] | H+ [extracellular] + lactose [extracellular] => H+ [cytoplasm] + lactose [cytoplasm] | several | - | KLMA_10546 | -
symport: H+, lactose [e]<=>[c] | H+ [cytoplasm] + lactose [cytoplasm] => H+ [extracellular] + lactose [extracellular] | several | - | KLMA_10546 | -
symport: H+, lactose [e]<=>[c] | H+ [extracellular] + lactose [extracellular] => H+ [cytoplasm] + lactose [cytoplasm] | several | - | KLMA_10547 | -
symport: H+, lactose [e]<=>[c] | H+ [cytoplasm] + lactose [cytoplasm] => H+ [extracellular] + lactose [extracellular] | several | - | KLMA_10547 | -
symport: H+, lactose [e]<=>[c] | H+ [extracellular] + lactose [extracellular] => H+ [cytoplasm] + lactose [cytoplasm] | several | - | KLMA_50032 | -
symport: H+, lactose [e]<=>[c] | H+ [cytoplasm] + lactose [cytoplasm] => H+ [extracellular] + lactose [extracellular] | several | - | KLMA_50032 | -
symport: H+, lactose [e]<=>[c] | H+ [extracellular] + lactose [extracellular] => H+ [cytoplasm] + lactose [cytoplasm] | several | - | KLMA_80389 | -
symport: H+, lactose [e]<=>[c] | H+ [cytoplasm] + lactose [cytoplasm] => H+ [extracellular] + lactose [extracellular] | several | - | KLMA_80389 | -
symport: H+, lactose [e]<=>[c] | H+ [extracellular] + lactose [extracellular] => H+ [cytoplasm] + lactose [cytoplasm] | several | - | KLMA_70003 | -
symport: H+, lactose [e]<=>[c] | H+ [cytoplasm] + lactose [cytoplasm] => H+ [extracellular] + lactose [extracellular] | several | - | KLMA_70003 | -
symport: H+, lactose [e]<=>[c] | H+ [extracellular] + lactose [extracellular] => H+ [cytoplasm] + lactose [cytoplasm] | several | - | KLMA_80273 | -
symport: H+, lactose [e]<=>[c] | H+ [cytoplasm] + lactose [cytoplasm] => H+ [extracellular] + lactose [extracellular] | several | - | KLMA_80273 | -
symport: H+, lactose [e]<=>[c] | H+ [extracellular] + lactose [extracellular] => H+ [cytoplasm] + lactose [cytoplasm] | several | - | KLMA_50360 | -
symport: H+, lactose [e]<=>[c] | H+ [cytoplasm] + lactose [cytoplasm] => H+ [extracellular] + lactose [extracellular] | several | - | KLMA_50360 | -
symport: H+, lactose [e]<=>[c] | H+ [extracellular] + lactose [extracellular] => H+ [cytoplasm] + lactose [cytoplasm] | several | - | KLMA_50361 | -
symport: H+, lactose [e]<=>[c] | H+ [cytoplasm] + lactose [cytoplasm] => H+ [extracellular] + lactose [extracellular] | several | - | KLMA_50361 | -
symport: H+, maltose [e]<=>[c] | H+ [extracellular] + maltose [extracellular] => H+ [cytoplasm] + maltose [cytoplasm] | several | - | KLMA_50362 | -
symport: H+, maltose [e]<=>[c] | H+ [cytoplasm] + maltose [cytoplasm] => H+ [extracellular] + maltose [extracellular] | several | - | KLMA_50362 | -
symport: H+, maltose [e]<=>[c] | H+ [extracellular] + maltose [extracellular] => H+ [cytoplasm] + maltose [cytoplasm] | several | - | KLMA_20580 | -
symport: H+, maltose [e]<=>[c] | H+ [cytoplasm] + maltose [cytoplasm] => H+ [extracellular] + maltose [extracellular] | several | - | KLMA_20580 | -
symport: H+, maltose [e]<=>[c] | H+ [extracellular] + maltose [extracellular] => H+ [cytoplasm] + maltose [cytoplasm] | several | - | KLMA_20830 | -
symport: H+, maltose [e]<=>[c] | H+ [cytoplasm] + maltose [cytoplasm] => H+ [extracellular] + maltose [extracellular] | several | - | KLMA_20830 | -
symport: H+, maltose [e]<=>[c] | H+ [extracellular] + maltose [extracellular] => H+ [cytoplasm] + maltose [cytoplasm] | several | - | KLMA_30010 | -
symport: H+, maltose [e]<=>[c] | H+ [cytoplasm] + maltose [cytoplasm] => H+ [extracellular] + maltose [extracellular] | several | - | KLMA_30010 | -
symport: H+, maltose [e]<=>[c] | H+ [extracellular] + maltose [extracellular] => H+ [cytoplasm] + maltose [cytoplasm] | several | - | KLMA_30728 | -
symport: H+, maltose [e]<=>[c] | H+ [cytoplasm] + maltose [cytoplasm] => H+ [extracellular] + maltose [extracellular] | several | - | KLMA_30728 | -
symport: H+, maltose [e]<=>[c] | H+ [extracellular] + maltose [extracellular] => H+ [cytoplasm] + maltose [cytoplasm] | several | - | KLMA_80005 | -
symport: H+, maltose [e]<=>[c] | H+ [cytoplasm] + maltose [cytoplasm] => H+ [extracellular] + maltose [extracellular] | several | - | KLMA_80005 | -
symport: H+, maltose [e]<=>[c] | H+ [extracellular] + maltose [extracellular] => H+ [cytoplasm] + maltose [cytoplasm] | several | - | KLMA_20638 | -
symport: H+, maltose [e]<=>[c] | H+ [cytoplasm] + maltose [cytoplasm] => H+ [extracellular] + maltose [extracellular] | several | - | KLMA_20638 | -
symport: H+, maltose [e]<=>[c] | H+ [extracellular] + maltose [extracellular] => H+ [cytoplasm] + maltose [cytoplasm] | several | - | KLMA_50363 | -
symport: H+, maltose [e]<=>[c] | H+ [cytoplasm] + maltose [cytoplasm] => H+ [extracellular] + maltose [extracellular] | several | - | KLMA_50363 | -
symport: H+, maltose [e]<=>[c] | H+ [extracellular] + maltose [extracellular] => H+ [cytoplasm] + maltose [cytoplasm] | several | - | KLMA_50364 | -
symport: H+, maltose [e]<=>[c] | H+ [cytoplasm] + maltose [cytoplasm] => H+ [extracellular] + maltose [extracellular] | several | - | KLMA_50364 | -
symport: H+, maltose [e]<=>[c] | H+ [extracellular] + maltose [extracellular] => H+ [cytoplasm] + maltose [cytoplasm] | several | - | KLMA_60507 | -
symport: H+, maltose [e]<=>[c] | H+ [cytoplasm] + maltose [cytoplasm] => H+ [extracellular] + maltose [extracellular] | several | - | KLMA_60507 | -
symport: H+, maltose [e]<=>[c] | H+ [extracellular] + maltose [extracellular] => H+ [cytoplasm] + maltose [cytoplasm] | several | - | KLMA_10545 | -
symport: H+, maltose [e]<=>[c] | H+ [cytoplasm] + maltose [cytoplasm] => H+ [extracellular] + maltose [extracellular] | several | - | KLMA_10545 | -
symport: H+, maltose [e]<=>[c] | H+ [extracellular] + maltose [extracellular] => H+ [cytoplasm] + maltose [cytoplasm] | several | - | KLMA_30607 | -
symport: H+, maltose [e]<=>[c] | H+ [cytoplasm] + maltose [cytoplasm] => H+ [extracellular] + maltose [extracellular] | several | - | KLMA_30607 | -
symport: H+, maltose [e]<=>[c] | H+ [extracellular] + maltose [extracellular] => H+ [cytoplasm] + maltose [cytoplasm] | several | - | KLMA_60180 | -
symport: H+, maltose [e]<=>[c] | H+ [cytoplasm] + maltose [cytoplasm] => H+ [extracellular] + maltose [extracellular] | several | - | KLMA_60180 | -
symport: H+, maltose [e]<=>[c] | H+ [extracellular] + maltose [extracellular] => H+ [cytoplasm] + maltose [cytoplasm] | several | - | KLMA_70145 | -
symport: H+, maltose [e]<=>[c] | H+ [cytoplasm] + maltose [cytoplasm] => H+ [extracellular] + maltose [extracellular] | several | - | KLMA_70145 | -
symport: H+, maltose [e]<=>[c] | H+ [extracellular] + maltose [extracellular] => H+ [cytoplasm] + maltose [cytoplasm] | several | - | KLMA_80101 | -
symport: H+, maltose [e]<=>[c] | H+ [cytoplasm] + maltose [cytoplasm] => H+ [extracellular] + maltose [extracellular] | several | - | KLMA_80101 | -
symport: H+, maltose [e]<=>[c] | H+ [extracellular] + maltose [extracellular] => H+ [cytoplasm] + maltose [cytoplasm] | several | - | KLMA_10546 | -
symport: H+, maltose [e]<=>[c] | H+ [cytoplasm] + maltose [cytoplasm] => H+ [extracellular] + maltose [extracellular] | several | - | KLMA_10546 | -
symport: H+, maltose [e]<=>[c] | H+ [extracellular] + maltose [extracellular] => H+ [cytoplasm] + maltose [cytoplasm] | several | - | KLMA_10547 | -
symport: H+, maltose [e]<=>[c] | H+ [cytoplasm] + maltose [cytoplasm] => H+ [extracellular] + maltose [extracellular] | several | - | KLMA_10547 | -
symport: H+, maltose [e]<=>[c] | H+ [extracellular] + maltose [extracellular] => H+ [cytoplasm] + maltose [cytoplasm] | several | - | KLMA_50032 | -
symport: H+, maltose [e]<=>[c] | H+ [cytoplasm] + maltose [cytoplasm] => H+ [extracellular] + maltose [extracellular] | several | - | KLMA_50032 | -
symport: H+, maltose [e]<=>[c] | H+ [extracellular] + maltose [extracellular] => H+ [cytoplasm] + maltose [cytoplasm] | several | - | KLMA_80389 | -
symport: H+, maltose [e]<=>[c] | H+ [cytoplasm] + maltose [cytoplasm] => H+ [extracellular] + maltose [extracellular] | several | - | KLMA_80389 | -
symport: H+, maltose [e]<=>[c] | H+ [extracellular] + maltose [extracellular] => H+ [cytoplasm] + maltose [cytoplasm] | several | - | KLMA_70003 | -
symport: H+, maltose [e]<=>[c] | H+ [cytoplasm] + maltose [cytoplasm] => H+ [extracellular] + maltose [extracellular] | several | - | KLMA_70003 | -
symport: H+, maltose [e]<=>[c] | H+ [extracellular] + maltose [extracellular] => H+ [cytoplasm] + maltose [cytoplasm] | several | - | KLMA_80273 | -
symport: H+, maltose [e]<=>[c] | H+ [cytoplasm] + maltose [cytoplasm] => H+ [extracellular] + maltose [extracellular] | several | - | KLMA_80273 | -
symport: H+, maltose [e]<=>[c] | H+ [extracellular] + maltose [extracellular] => H+ [cytoplasm] + maltose [cytoplasm] | several | - | KLMA_50360 | -
symport: H+, maltose [e]<=>[c] | H+ [cytoplasm] + maltose [cytoplasm] => H+ [extracellular] + maltose [extracellular] | several | - | KLMA_50360 | -
symport: H+, maltose [e]<=>[c] | H+ [extracellular] + maltose [extracellular] => H+ [cytoplasm] + maltose [cytoplasm] | several | - | KLMA_50361 | -
symport: H+, maltose [e]<=>[c] | H+ [cytoplasm] + maltose [cytoplasm] => H+ [extracellular] + maltose [extracellular] | several | - | KLMA_50361 | -
symport: H+, myo-inositol [e]<=>[c] | H+ [extracellular] + myo-inositol [extracellular] => H+ [cytoplasm] + myo-inositol [cytoplasm] | several | - | KLMA_50361 | -
symport: H+, myo-inositol [e]<=>[c] | H+ [cytoplasm] + myo-inositol [cytoplasm] => H+ [extracellular] + myo-inositol [extracellular] | several | - | KLMA_50361 | -
symport: H+, myo-inositol [e]<=>[c] | H+ [extracellular] + myo-inositol [extracellular] => H+ [cytoplasm] + myo-inositol [cytoplasm] | several | - | KLMA_50362 | -
symport: H+, myo-inositol [e]<=>[c] | H+ [cytoplasm] + myo-inositol [cytoplasm] => H+ [extracellular] + myo-inositol [extracellular] | several | - | KLMA_50362 | -
symport: H+, myo-inositol [e]<=>[c] | H+ [extracellular] + myo-inositol [extracellular] => H+ [cytoplasm] + myo-inositol [cytoplasm] | several | - | KLMA_20402 | -
symport: H+, myo-inositol [e]<=>[c] | H+ [cytoplasm] + myo-inositol [cytoplasm] => H+ [extracellular] + myo-inositol [extracellular] | several | - | KLMA_20402 | -
symport: H+, myo-inositol [e]<=>[c] | H+ [extracellular] + myo-inositol [extracellular] => H+ [cytoplasm] + myo-inositol [cytoplasm] | several | - | KLMA_20580 | -
symport: H+, myo-inositol [e]<=>[c] | H+ [cytoplasm] + myo-inositol [cytoplasm] => H+ [extracellular] + myo-inositol [extracellular] | several | - | KLMA_20580 | -
symport: H+, myo-inositol [e]<=>[c] | H+ [extracellular] + myo-inositol [extracellular] => H+ [cytoplasm] + myo-inositol [cytoplasm] | several | - | KLMA_70050 | -
symport: H+, myo-inositol [e]<=>[c] | H+ [cytoplasm] + myo-inositol [cytoplasm] => H+ [extracellular] + myo-inositol [extracellular] | several | - | KLMA_70050 | -
symport: H+, myo-inositol [e]<=>[c] | H+ [extracellular] + myo-inositol [extracellular] => H+ [cytoplasm] + myo-inositol [cytoplasm] | several | - | KLMA_20830 | -
symport: H+, myo-inositol [e]<=>[c] | H+ [cytoplasm] + myo-inositol [cytoplasm] => H+ [extracellular] + myo-inositol [extracellular] | several | - | KLMA_20830 | -
symport: H+, myo-inositol [e]<=>[c] | H+ [extracellular] + myo-inositol [extracellular] => H+ [cytoplasm] + myo-inositol [cytoplasm] | several | - | KLMA_30010 | -
symport: H+, myo-inositol [e]<=>[c] | H+ [cytoplasm] + myo-inositol [cytoplasm] => H+ [extracellular] + myo-inositol [extracellular] | several | - | KLMA_30010 | -
symport: H+, myo-inositol [e]<=>[c] | H+ [extracellular] + myo-inositol [extracellular] => H+ [cytoplasm] + myo-inositol [cytoplasm] | several | - | KLMA_30728 | -
symport: H+, myo-inositol [e]<=>[c] | H+ [cytoplasm] + myo-inositol [cytoplasm] => H+ [extracellular] + myo-inositol [extracellular] | several | - | KLMA_30728 | -
symport: H+, myo-inositol [e]<=>[c] | H+ [extracellular] + myo-inositol [extracellular] => H+ [cytoplasm] + myo-inositol [cytoplasm] | several | - | KLMA_80005 | -
symport: H+, myo-inositol [e]<=>[c] | H+ [cytoplasm] + myo-inositol [cytoplasm] => H+ [extracellular] + myo-inositol [extracellular] | several | - | KLMA_80005 | -
symport: H+, myo-inositol [e]<=>[c] | H+ [extracellular] + myo-inositol [extracellular] => H+ [cytoplasm] + myo-inositol [cytoplasm] | several | - | KLMA_20638 | -
symport: H+, myo-inositol [e]<=>[c] | H+ [cytoplasm] + myo-inositol [cytoplasm] => H+ [extracellular] + myo-inositol [extracellular] | several | - | KLMA_20638 | -
symport: H+, myo-inositol [e]<=>[c] | H+ [extracellular] + myo-inositol [extracellular] => H+ [cytoplasm] + myo-inositol [cytoplasm] | several | - | KLMA_60055 | -
symport: H+, myo-inositol [e]<=>[c] | H+ [cytoplasm] + myo-inositol [cytoplasm] => H+ [extracellular] + myo-inositol [extracellular] | several | - | KLMA_60055 | -
symport: H+, myo-inositol [e]<=>[c] | H+ [extracellular] + myo-inositol [extracellular] => H+ [cytoplasm] + myo-inositol [cytoplasm] | several | - | KLMA_50363 | -
symport: H+, myo-inositol [e]<=>[c] | H+ [cytoplasm] + myo-inositol [cytoplasm] => H+ [extracellular] + myo-inositol [extracellular] | several | - | KLMA_50363 | -
symport: H+, myo-inositol [e]<=>[c] | H+ [extracellular] + myo-inositol [extracellular] => H+ [cytoplasm] + myo-inositol [cytoplasm] | several | - | KLMA_50364 | -
symport: H+, myo-inositol [e]<=>[c] | H+ [cytoplasm] + myo-inositol [cytoplasm] => H+ [extracellular] + myo-inositol [extracellular] | several | - | KLMA_50364 | -
symport: H+, myo-inositol [e]<=>[c] | H+ [extracellular] + myo-inositol [extracellular] => H+ [cytoplasm] + myo-inositol [cytoplasm] | several | - | KLMA_60507 | -
symport: H+, myo-inositol [e]<=>[c] | H+ [cytoplasm] + myo-inositol [cytoplasm] => H+ [extracellular] + myo-inositol [extracellular] | several | - | KLMA_60507 | -
symport: H+, myo-inositol [e]<=>[c] | H+ [extracellular] + myo-inositol [extracellular] => H+ [cytoplasm] + myo-inositol [cytoplasm] | several | - | KLMA_30607 | -
symport: H+, myo-inositol [e]<=>[c] | H+ [cytoplasm] + myo-inositol [cytoplasm] => H+ [extracellular] + myo-inositol [extracellular] | several | - | KLMA_30607 | -
symport: H+, myo-inositol [e]<=>[c] | H+ [extracellular] + myo-inositol [extracellular] => H+ [cytoplasm] + myo-inositol [cytoplasm] | several | - | KLMA_60180 | -
symport: H+, myo-inositol [e]<=>[c] | H+ [cytoplasm] + myo-inositol [cytoplasm] => H+ [extracellular] + myo-inositol [extracellular] | several | - | KLMA_60180 | -
symport: H+, myo-inositol [e]<=>[c] | H+ [extracellular] + myo-inositol [extracellular] => H+ [cytoplasm] + myo-inositol [cytoplasm] | several | - | KLMA_70145 | -
symport: H+, myo-inositol [e]<=>[c] | H+ [cytoplasm] + myo-inositol [cytoplasm] => H+ [extracellular] + myo-inositol [extracellular] | several | - | KLMA_70145 | -
symport: H+, myo-inositol [e]<=>[c] | H+ [extracellular] + myo-inositol [extracellular] => H+ [cytoplasm] + myo-inositol [cytoplasm] | several | - | KLMA_80101 | -
symport: H+, myo-inositol [e]<=>[c] | H+ [cytoplasm] + myo-inositol [cytoplasm] => H+ [extracellular] + myo-inositol [extracellular] | several | - | KLMA_80101 | -
symport: H+, myo-inositol [e]<=>[c] | H+ [extracellular] + myo-inositol [extracellular] => H+ [cytoplasm] + myo-inositol [cytoplasm] | several | - | KLMA_10545 | -
symport: H+, myo-inositol [e]<=>[c] | H+ [cytoplasm] + myo-inositol [cytoplasm] => H+ [extracellular] + myo-inositol [extracellular] | several | - | KLMA_10545 | -
symport: H+, myo-inositol [e]<=>[c] | H+ [extracellular] + myo-inositol [extracellular] => H+ [cytoplasm] + myo-inositol [cytoplasm] | several | - | KLMA_10546 | -
symport: H+, myo-inositol [e]<=>[c] | H+ [cytoplasm] + myo-inositol [cytoplasm] => H+ [extracellular] + myo-inositol [extracellular] | several | - | KLMA_10546 | -
symport: H+, myo-inositol [e]<=>[c] | H+ [extracellular] + myo-inositol [extracellular] => H+ [cytoplasm] + myo-inositol [cytoplasm] | several | - | KLMA_10547 | -
symport: H+, myo-inositol [e]<=>[c] | H+ [cytoplasm] + myo-inositol [cytoplasm] => H+ [extracellular] + myo-inositol [extracellular] | several | - | KLMA_10547 | -
symport: H+, myo-inositol [e]<=>[c] | H+ [extracellular] + myo-inositol [extracellular] => H+ [cytoplasm] + myo-inositol [cytoplasm] | several | - | KLMA_50032 | -
symport: H+, myo-inositol [e]<=>[c] | H+ [cytoplasm] + myo-inositol [cytoplasm] => H+ [extracellular] + myo-inositol [extracellular] | several | - | KLMA_50032 | -
symport: H+, myo-inositol [e]<=>[c] | H+ [extracellular] + myo-inositol [extracellular] => H+ [cytoplasm] + myo-inositol [cytoplasm] | several | - | KLMA_80389 | -
symport: H+, myo-inositol [e]<=>[c] | H+ [cytoplasm] + myo-inositol [cytoplasm] => H+ [extracellular] + myo-inositol [extracellular] | several | - | KLMA_80389 | -
symport: H+, myo-inositol [e]<=>[c] | H+ [extracellular] + myo-inositol [extracellular] => H+ [cytoplasm] + myo-inositol [cytoplasm] | several | - | KLMA_70003 | -
symport: H+, myo-inositol [e]<=>[c] | H+ [cytoplasm] + myo-inositol [cytoplasm] => H+ [extracellular] + myo-inositol [extracellular] | several | - | KLMA_70003 | -
symport: H+, myo-inositol [e]<=>[c] | H+ [extracellular] + myo-inositol [extracellular] => H+ [cytoplasm] + myo-inositol [cytoplasm] | several | - | KLMA_80273 | -
symport: H+, myo-inositol [e]<=>[c] | H+ [cytoplasm] + myo-inositol [cytoplasm] => H+ [extracellular] + myo-inositol [extracellular] | several | - | KLMA_80273 | -
symport: H+, myo-inositol [e]<=>[c] | H+ [extracellular] + myo-inositol [extracellular] => H+ [cytoplasm] + myo-inositol [cytoplasm] | several | - | KLMA_50360 | -
symport: H+, myo-inositol [e]<=>[c] | H+ [cytoplasm] + myo-inositol [cytoplasm] => H+ [extracellular] + myo-inositol [extracellular] | several | - | KLMA_50360 | -
diffusion: myo-inositol [e]<=>[c] | myo-inositol [extracellular] => myo-inositol [cytoplasm] | several | - | KLMA_20830 | -
diffusion: myo-inositol [e]<=>[c] | myo-inositol [cytoplasm] => myo-inositol [extracellular] | several | - | KLMA_20830 | -
diffusion: myo-inositol [e]<=>[c] | myo-inositol [extracellular] => myo-inositol [cytoplasm] | several | - | KLMA_30010 | -
diffusion: myo-inositol [e]<=>[c] | myo-inositol [cytoplasm] => myo-inositol [extracellular] | several | - | KLMA_30010 | -
diffusion: myo-inositol [e]<=>[c] | myo-inositol [extracellular] => myo-inositol [cytoplasm] | several | - | KLMA_30728 | -
diffusion: myo-inositol [e]<=>[c] | myo-inositol [cytoplasm] => myo-inositol [extracellular] | several | - | KLMA_30728 | -
diffusion: myo-inositol [e]<=>[c] | myo-inositol [extracellular] => myo-inositol [cytoplasm] | several | - | KLMA_80005 | -
diffusion: myo-inositol [e]<=>[c] | myo-inositol [cytoplasm] => myo-inositol [extracellular] | several | - | KLMA_80005 | -
symport: H+, potassium [e]<=>[c] | H+ [extracellular] + potassium [extracellular] => H+ [cytoplasm] + potassium [cytoplasm] | several | - | KLMA_60036 | -
symport: H+, potassium [e]<=>[c] | H+ [cytoplasm] + potassium [cytoplasm] => H+ [extracellular] + potassium [extracellular] | several | - | KLMA_60036 | -
symport: H+, pyridoxal [e]=>[c] | H+ [extracellular] + pyridoxal [extracellular] => H+ [cytoplasm] + pyridoxal [cytoplasm] | several | - | KLMA_10836 | -
antiport: H+ vs pyridoxal [e]<=>[c] | H+ [extracellular] + pyridoxal [cytoplasm] => H+ [cytoplasm] + pyridoxal [extracellular] | several | - | KLMA_80071 | -
symport: H+, pyridoxal [e]=>[c] | H+ [extracellular] + pyridoxal [extracellular] => H+ [cytoplasm] + pyridoxal [cytoplasm] | several | - | KLMA_70007 | -
antiport: H+ vs pyridoxal [e]<=>[c] | H+ [extracellular] + pyridoxal [cytoplasm] => H+ [cytoplasm] + pyridoxal [extracellular] | several | - | KLMA_40096 | -
symport: H+, pyridoxal [e]=>[c] | H+ [extracellular] + pyridoxal [extracellular] => H+ [cytoplasm] + pyridoxal [cytoplasm] | several | - | KLMA_70186 | -
antiport: H+ vs pyridoxal [e]<=>[c] | H+ [extracellular] + pyridoxal [cytoplasm] => H+ [cytoplasm] + pyridoxal [extracellular] | several | - | KLMA_20544 | -
symport: H+, pyridoxal [e]=>[c] | H+ [extracellular] + pyridoxal [extracellular] => H+ [cytoplasm] + pyridoxal [cytoplasm] | several | - | KLMA_70462 | -
symport: H+, pyridoxal [e]=>[c] | H+ [extracellular] + pyridoxal [extracellular] => H+ [cytoplasm] + pyridoxal [cytoplasm] | several | - | KLMA_80427 | -
symport: H+, pyridoxal [e]=>[c] | H+ [extracellular] + pyridoxal [extracellular] => H+ [cytoplasm] + pyridoxal [cytoplasm] | several | - | KLMA_20490 | -
antiport: H+ vs pyridoxal [e]<=>[c] | H+ [cytoplasm] + pyridoxal [extracellular] => H+ [extracellular] + pyridoxal [cytoplasm] | several | - | KLMA_80071 | -
antiport: H+ vs pyridoxal [e]<=>[c] | H+ [cytoplasm] + pyridoxal [extracellular] => H+ [extracellular] + pyridoxal [cytoplasm] | several | - | KLMA_40096 | -
antiport: H+ vs pyridoxal [e]<=>[c] | H+ [cytoplasm] + pyridoxal [extracellular] => H+ [extracellular] + pyridoxal [cytoplasm] | several | - | KLMA_20544 | -
symport: H+, pyridoxal [e]=>[c] | H+ [extracellular] + pyridoxine [extracellular] => H+ [cytoplasm] + pyridoxine [cytoplasm] | several | - | KLMA_10836 | -
antiport: H+ vs pyridoxine [e]<=>[c] | H+ [extracellular] + pyridoxine [cytoplasm] => H+ [cytoplasm] + pyridoxine [extracellular] | several | - | KLMA_80071 | -
symport: H+, pyridoxal [e]=>[c] | H+ [extracellular] + pyridoxine [extracellular] => H+ [cytoplasm] + pyridoxine [cytoplasm] | several | - | KLMA_70007 | -
antiport: H+ vs pyridoxine [e]<=>[c] | H+ [extracellular] + pyridoxine [cytoplasm] => H+ [cytoplasm] + pyridoxine [extracellular] | several | - | KLMA_40096 | -
symport: H+, pyridoxal [e]=>[c] | H+ [extracellular] + pyridoxine [extracellular] => H+ [cytoplasm] + pyridoxine [cytoplasm] | several | - | KLMA_70186 | -
antiport: H+ vs pyridoxine [e]<=>[c] | H+ [extracellular] + pyridoxine [cytoplasm] => H+ [cytoplasm] + pyridoxine [extracellular] | several | - | KLMA_20544 | -
symport: H+, pyridoxal [e]=>[c] | H+ [extracellular] + pyridoxine [extracellular] => H+ [cytoplasm] + pyridoxine [cytoplasm] | several | - | KLMA_70462 | -
symport: H+, pyridoxal [e]=>[c] | H+ [extracellular] + pyridoxine [extracellular] => H+ [cytoplasm] + pyridoxine [cytoplasm] | several | - | KLMA_80427 | -
symport: H+, pyridoxal [e]=>[c] | H+ [extracellular] + pyridoxine [extracellular] => H+ [cytoplasm] + pyridoxine [cytoplasm] | several | - | KLMA_20490 | -
antiport: H+ vs pyridoxine [e]<=>[c] | H+ [cytoplasm] + pyridoxine [extracellular] => H+ [extracellular] + pyridoxine [cytoplasm] | several | - | KLMA_80071 | -
antiport: H+ vs pyridoxine [e]<=>[c] | H+ [cytoplasm] + pyridoxine [extracellular] => H+ [extracellular] + pyridoxine [cytoplasm] | several | - | KLMA_40096 | -
antiport: H+ vs pyridoxine [e]<=>[c] | H+ [cytoplasm] + pyridoxine [extracellular] => H+ [extracellular] + pyridoxine [cytoplasm] | several | - | KLMA_20544 | -
symport: H+, pyruvate [c]<=>[m] | H+ [cytoplasm] + pyruvate [cytoplasm] => H+ [mitochondrion] + pyruvate [mitochondrion] | several | - | KLMA_60370 | -
symport: H+, pyruvate [c]<=>[m] | H+ [mitochondrion] + pyruvate [mitochondrion] => H+ [cytoplasm] + pyruvate [cytoplasm] | several | - | KLMA_60370 | -
symport: H+, pyruvate [e]<=>[c] | H+ [cytoplasm] + pyruvate [cytoplasm] => H+ [extracellular] + pyruvate [extracellular] | several | - | KLMA_20258 | -
symport: H+, pyruvate [e]<=>[c] | H+ [extracellular] + pyruvate [extracellular] => H+ [cytoplasm] + pyruvate [cytoplasm] | several | - | KLMA_20258 | -
symport: H+, pyruvate [e]<=>[c] | H+ [cytoplasm] + pyruvate [cytoplasm] => H+ [extracellular] + pyruvate [extracellular] | several | - | KLMA_60073 | -
symport: H+, pyruvate [e]<=>[c] | H+ [extracellular] + pyruvate [extracellular] => H+ [cytoplasm] + pyruvate [cytoplasm] | several | - | KLMA_60073 | -
symport: H+, pyruvate [e]<=>[c] | H+ [cytoplasm] + pyruvate [cytoplasm] => H+ [extracellular] + pyruvate [extracellular] | several | - | KLMA_10295 | -
symport: H+, pyruvate [e]<=>[c] | H+ [extracellular] + pyruvate [extracellular] => H+ [cytoplasm] + pyruvate [cytoplasm] | several | - | KLMA_10295 | -
symport: H+, pyruvate [e]<=>[c] | H+ [cytoplasm] + pyruvate [cytoplasm] => H+ [extracellular] + pyruvate [extracellular] | several | - | KLMA_30310 | -
symport: H+, pyruvate [e]<=>[c] | H+ [extracellular] + pyruvate [extracellular] => H+ [cytoplasm] + pyruvate [cytoplasm] | several | - | KLMA_30310 | -
symport: H+, pyruvate [e]<=>[c] | H+ [cytoplasm] + pyruvate [cytoplasm] => H+ [extracellular] + pyruvate [extracellular] | several | - | KLMA_70459 | -
symport: H+, pyruvate [e]<=>[c] | H+ [extracellular] + pyruvate [extracellular] => H+ [cytoplasm] + pyruvate [cytoplasm] | several | - | KLMA_70459 | -
diffusion: pyruvate [e]<=>[c] | pyruvate [cytoplasm] => pyruvate [extracellular] | several | - | KLMA_20691 | -
diffusion: pyruvate [e]<=>[c] | pyruvate [extracellular] => pyruvate [cytoplasm] | several | - | KLMA_20691 | -
diffusion: pyruvate [e]<=>[c] | pyruvate [cytoplasm] => pyruvate [extracellular] | several | - | KLMA_60040 | -
diffusion: pyruvate [e]<=>[c] | pyruvate [extracellular] => pyruvate [cytoplasm] | several | - | KLMA_60040 | -
diffusion: pyruvate [e]<=>[c] | pyruvate [cytoplasm] => pyruvate [extracellular] | several | - | KLMA_20459 | -
diffusion: pyruvate [e]<=>[c] | pyruvate [extracellular] => pyruvate [cytoplasm] | several | - | KLMA_20459 | -
diffusion: pyruvate [e]<=>[c] | pyruvate [cytoplasm] => pyruvate [extracellular] | several | - | KLMA_80367 | -
diffusion: pyruvate [e]<=>[c] | pyruvate [extracellular] => pyruvate [cytoplasm] | several | - | KLMA_80367 | -
diffusion: pyruvate [e]<=>[c] | pyruvate [cytoplasm] => pyruvate [extracellular] | several | - | KLMA_50592 | -
diffusion: pyruvate [e]<=>[c] | pyruvate [extracellular] => pyruvate [cytoplasm] | several | - | KLMA_50592 | -
diffusion: pyruvate [e]<=>[c] | pyruvate [cytoplasm] => pyruvate [extracellular] | several | - | KLMA_10712 | -
diffusion: pyruvate [e]<=>[c] | pyruvate [extracellular] => pyruvate [cytoplasm] | several | - | KLMA_10712 | -
diffusion: pyruvate [e]<=>[c] | pyruvate [cytoplasm] => pyruvate [extracellular] | several | - | KLMA_50274 | -
diffusion: pyruvate [e]<=>[c] | pyruvate [extracellular] => pyruvate [cytoplasm] | several | - | KLMA_50274 | -
symport: H+, ribitol [e]<=>[c] | H+ [extracellular] + ribitol [extracellular] => H+ [cytoplasm] + ribitol [cytoplasm] | several | - | KLMA_50362 | -
symport: H+, ribitol [e]<=>[c] | H+ [cytoplasm] + ribitol [cytoplasm] => H+ [extracellular] + ribitol [extracellular] | several | - | KLMA_50362 | -
symport: H+, ribitol [e]<=>[c] | H+ [extracellular] + ribitol [extracellular] => H+ [cytoplasm] + ribitol [cytoplasm] | several | - | KLMA_20402 | -
symport: H+, ribitol [e]<=>[c] | H+ [cytoplasm] + ribitol [cytoplasm] => H+ [extracellular] + ribitol [extracellular] | several | - | KLMA_20402 | -
symport: H+, ribitol [e]<=>[c] | H+ [extracellular] + ribitol [extracellular] => H+ [cytoplasm] + ribitol [cytoplasm] | several | - | KLMA_20580 | -
symport: H+, ribitol [e]<=>[c] | H+ [cytoplasm] + ribitol [cytoplasm] => H+ [extracellular] + ribitol [extracellular] | several | - | KLMA_20580 | -
symport: H+, ribitol [e]<=>[c] | H+ [extracellular] + ribitol [extracellular] => H+ [cytoplasm] + ribitol [cytoplasm] | several | - | KLMA_70050 | -
symport: H+, ribitol [e]<=>[c] | H+ [cytoplasm] + ribitol [cytoplasm] => H+ [extracellular] + ribitol [extracellular] | several | - | KLMA_70050 | -
symport: H+, ribitol [e]<=>[c] | H+ [extracellular] + ribitol [extracellular] => H+ [cytoplasm] + ribitol [cytoplasm] | several | - | KLMA_20830 | -
symport: H+, ribitol [e]<=>[c] | H+ [cytoplasm] + ribitol [cytoplasm] => H+ [extracellular] + ribitol [extracellular] | several | - | KLMA_20830 | -
symport: H+, ribitol [e]<=>[c] | H+ [extracellular] + ribitol [extracellular] => H+ [cytoplasm] + ribitol [cytoplasm] | several | - | KLMA_30010 | -
symport: H+, ribitol [e]<=>[c] | H+ [cytoplasm] + ribitol [cytoplasm] => H+ [extracellular] + ribitol [extracellular] | several | - | KLMA_30010 | -
symport: H+, ribitol [e]<=>[c] | H+ [extracellular] + ribitol [extracellular] => H+ [cytoplasm] + ribitol [cytoplasm] | several | - | KLMA_30728 | -
symport: H+, ribitol [e]<=>[c] | H+ [cytoplasm] + ribitol [cytoplasm] => H+ [extracellular] + ribitol [extracellular] | several | - | KLMA_30728 | -
symport: H+, ribitol [e]<=>[c] | H+ [extracellular] + ribitol [extracellular] => H+ [cytoplasm] + ribitol [cytoplasm] | several | - | KLMA_80005 | -
symport: H+, ribitol [e]<=>[c] | H+ [cytoplasm] + ribitol [cytoplasm] => H+ [extracellular] + ribitol [extracellular] | several | - | KLMA_80005 | -
symport: H+, ribitol [e]<=>[c] | H+ [extracellular] + ribitol [extracellular] => H+ [cytoplasm] + ribitol [cytoplasm] | several | - | KLMA_20638 | -
symport: H+, ribitol [e]<=>[c] | H+ [cytoplasm] + ribitol [cytoplasm] => H+ [extracellular] + ribitol [extracellular] | several | - | KLMA_20638 | -
symport: H+, ribitol [e]<=>[c] | H+ [extracellular] + ribitol [extracellular] => H+ [cytoplasm] + ribitol [cytoplasm] | several | - | KLMA_50363 | -
symport: H+, ribitol [e]<=>[c] | H+ [cytoplasm] + ribitol [cytoplasm] => H+ [extracellular] + ribitol [extracellular] | several | - | KLMA_50363 | -
symport: H+, ribitol [e]<=>[c] | H+ [extracellular] + ribitol [extracellular] => H+ [cytoplasm] + ribitol [cytoplasm] | several | - | KLMA_10545 | -
symport: H+, ribitol [e]<=>[c] | H+ [cytoplasm] + ribitol [cytoplasm] => H+ [extracellular] + ribitol [extracellular] | several | - | KLMA_10545 | -
symport: H+, ribitol [e]<=>[c] | H+ [extracellular] + ribitol [extracellular] => H+ [cytoplasm] + ribitol [cytoplasm] | several | - | KLMA_50364 | -
symport: H+, ribitol [e]<=>[c] | H+ [cytoplasm] + ribitol [cytoplasm] => H+ [extracellular] + ribitol [extracellular] | several | - | KLMA_50364 | -
symport: H+, ribitol [e]<=>[c] | H+ [extracellular] + ribitol [extracellular] => H+ [cytoplasm] + ribitol [cytoplasm] | several | - | KLMA_60507 | -
symport: H+, ribitol [e]<=>[c] | H+ [cytoplasm] + ribitol [cytoplasm] => H+ [extracellular] + ribitol [extracellular] | several | - | KLMA_60507 | -
symport: H+, ribitol [e]<=>[c] | H+ [extracellular] + ribitol [extracellular] => H+ [cytoplasm] + ribitol [cytoplasm] | several | - | KLMA_30607 | -
symport: H+, ribitol [e]<=>[c] | H+ [cytoplasm] + ribitol [cytoplasm] => H+ [extracellular] + ribitol [extracellular] | several | - | KLMA_30607 | -
symport: H+, ribitol [e]<=>[c] | H+ [extracellular] + ribitol [extracellular] => H+ [cytoplasm] + ribitol [cytoplasm] | several | - | KLMA_60180 | -
symport: H+, ribitol [e]<=>[c] | H+ [cytoplasm] + ribitol [cytoplasm] => H+ [extracellular] + ribitol [extracellular] | several | - | KLMA_60180 | -
symport: H+, ribitol [e]<=>[c] | H+ [extracellular] + ribitol [extracellular] => H+ [cytoplasm] + ribitol [cytoplasm] | several | - | KLMA_70145 | -
symport: H+, ribitol [e]<=>[c] | H+ [cytoplasm] + ribitol [cytoplasm] => H+ [extracellular] + ribitol [extracellular] | several | - | KLMA_70145 | -
symport: H+, ribitol [e]<=>[c] | H+ [extracellular] + ribitol [extracellular] => H+ [cytoplasm] + ribitol [cytoplasm] | several | - | KLMA_80101 | -
symport: H+, ribitol [e]<=>[c] | H+ [cytoplasm] + ribitol [cytoplasm] => H+ [extracellular] + ribitol [extracellular] | several | - | KLMA_80101 | -
symport: H+, ribitol [e]<=>[c] | H+ [extracellular] + ribitol [extracellular] => H+ [cytoplasm] + ribitol [cytoplasm] | several | - | KLMA_10546 | -
symport: H+, ribitol [e]<=>[c] | H+ [cytoplasm] + ribitol [cytoplasm] => H+ [extracellular] + ribitol [extracellular] | several | - | KLMA_10546 | -
symport: H+, ribitol [e]<=>[c] | H+ [extracellular] + ribitol [extracellular] => H+ [cytoplasm] + ribitol [cytoplasm] | several | - | KLMA_10547 | -
symport: H+, ribitol [e]<=>[c] | H+ [cytoplasm] + ribitol [cytoplasm] => H+ [extracellular] + ribitol [extracellular] | several | - | KLMA_10547 | -
symport: H+, ribitol [e]<=>[c] | H+ [extracellular] + ribitol [extracellular] => H+ [cytoplasm] + ribitol [cytoplasm] | several | - | KLMA_50032 | -
symport: H+, ribitol [e]<=>[c] | H+ [cytoplasm] + ribitol [cytoplasm] => H+ [extracellular] + ribitol [extracellular] | several | - | KLMA_50032 | -
symport: H+, ribitol [e]<=>[c] | H+ [extracellular] + ribitol [extracellular] => H+ [cytoplasm] + ribitol [cytoplasm] | several | - | KLMA_80389 | -

Subsystem: Transport